Pathway: Steroid degradation - Burkholderia cenocepacia J2315
KEGG pathway bcj00984
Organism: Burkholderia cenocepacia J2315 (Prokaryotes > Bacteria > Betaproteobacteria > Burkholderia)
Derived from the reference map by orthology, which does not show that the pathway is active here.
Class: Metabolism > Xenobiotics biodegradation and metabolism

## Reactions
Androstenedione => Androsta-1,4-diene-3,17-dione. Androstenedione + Acceptor <=> Androsta-1,4-diene-3,17-dione + Reduced acceptor (R09884, EC 1.3.99.4). Catalysed by 3-oxosteroid 1-dehydrogenase: BCAM1646.
Androsta-1,4-diene-3,17-dione => 9alpha-Hydroxyandrosta-1,4-diene-3,17-dione. Androsta-1,4-diene-3,17-dione + 2 Reduced ferredoxin + 2 H+ + Oxygen <=> 9alpha-Hydroxyandrosta-1,4-diene-3,17-dione + 2 Oxidized ferredoxin + H2O (R09860, EC 1.14.15.30). Catalysed by 3-ketosteroid 9alpha-monooxygenase subunit A: BCAM1620; 3-ketosteroid 9alpha-monooxygenase subunit B: BCAM1644.
3-Hydroxy-9,10-secoandrosta-1,3,5(10)-triene-9,17-dione => 3,4-Dihydroxy-9,10-secoandrosta-1,3,5(10)-triene-9,17-dione. 3-Hydroxy-9,10-secoandrosta-1,3,5(10)-triene-9,17-dione + Reduced FMN + Oxygen <=> 3,4-Dihydroxy-9,10-secoandrosta-1,3,5(10)-triene-9,17-dione + FMN + H2O (R09819, EC 1.14.14.12). Catalysed by 3-hydroxy-9,10-secoandrosta-1,3,5(10)-triene-9,17-dione monooxygenase: BCAM1647.
3,4-Dihydroxy-9,10-secoandrosta-1,3,5(10)-triene-9,17-dione => 3-Hydroxy-5,9,17-trioxo-4,5:9,10-disecoandrosta-1(10),2-dien-4-oate. 3,4-Dihydroxy-9,10-secoandrosta-1,3,5(10)-triene-9,17-dione + Oxygen <=> 3-Hydroxy-5,9,17-trioxo-4,5:9,10-disecoandrosta-1(10),2-dien-4-oate (R04597, EC 1.13.11.25). Catalysed by 3,4-dihydroxy-9,10-secoandrosta-1,3,5(10)-triene-9,17-dione 4,5-dioxygenase: BCAM1637.
3-Hydroxy-5,9,17-trioxo-4,5:9,10-disecoandrosta-1(10),2-dien-4-oate => 3-[(3aS,4S,7aS)-7a-Methyl-1,5-dioxo-octahydro-1H-inden-4-yl]propanoate. 3-Hydroxy-5,9,17-trioxo-4,5:9,10-disecoandrosta-1(10),2-dien-4-oate + H2O <=> 3-[(3aS,4S,7aS)-7a-Methyl-1,5-dioxo-octahydro-1H-inden-4-yl]propanoate + (2Z,4Z)-2-Hydroxyhexa-2,4-dienoate (R09883, EC 3.7.1.17). Catalysed by 4,5:9,10-diseco-3-hydroxy-5,9,17-trioxoandrosta-1(10),2-diene-4-oate hydrolase: BCAM1609.
3-[(3aS,4S,7aS)-7a-Methyl-1,5-dioxo-octahydro-1H-inden-4-yl]propanoate => 3-[(3aS,4S,7aS)-7a-Methyl-1,5-dioxo-octahydro-1H-inden-4-yl]propanoyl-CoA. ATP + 3-[(3aS,4S,7aS)-7a-Methyl-1,5-dioxo-octahydro-1H-inden-4-yl]propanoate + CoA <=> AMP + Diphosphate + 3-[(3aS,4S,7aS)-7a-Methyl-1,5-dioxo-octahydro-1H-inden-4-yl]propanoyl-CoA (R10769, EC 6.2.1.41). Catalysed by HIP---CoA ligase: BCAM1643.
3-[(3aS,4S,7aS)-7a-Methyl-1,5-dioxo-octahydro-1H-inden-4-yl]propanoyl-CoA <=> 3-[(3aS,4S,5R,7aS)-5-Hydroxy-7a-methyl-1-oxooctahydro-1H-inden-4-yl]propanoyl-CoA (R13475, EC 1.1.-.-). Catalysed by hydroxylacyl dehydrogenase: BCAM1625.
3-[(3aS,4S,5R,7aS)-5-Hydroxy-7a-methyl-1-oxooctahydro-1H-inden-4-yl]propanoyl-CoA => (2E)-3-[(3aS,4S,5R,7aS)-5-Hydroxy-7a-methyl-1-oxooctahydro-1H-inden-4-yl]prop-2-enoyl-CoA. 3-[(3aS,4S,5R,7aS)-5-Hydroxy-7a-methyl-1-oxooctahydro-1H-inden-4-yl]propanoyl-CoA + Acceptor <=> (2E)-3-[(3aS,4S,5R,7aS)-5-Hydroxy-7a-methyl-1-oxooctahydro-1H-inden-4-yl]prop-2-enoyl-CoA + Reduced acceptor (R13476, EC 1.3.99.-). Catalysed by 5OH-HIP-CoA dehydrogenase: BCAM1627; 5OH-HIP-CoA dehydrogenase: BCAM1626.
(2E)-3-[(3aS,4S,5R,7aS)-5-Hydroxy-7a-methyl-1-oxooctahydro-1H-inden-4-yl]prop-2-enoyl-CoA => 3-[(3aS,4S,5R,7aS)-5-Hydroxy-7a-methyl-1-oxooctahydro-1H-inden-4-yl]-3-hydroxypropanoyl-CoA. (2E)-3-[(3aS,4S,5R,7aS)-5-Hydroxy-7a-methyl-1-oxooctahydro-1H-inden-4-yl]prop-2-enoyl-CoA + H2O <=> 3-[(3aS,4S,5R,7aS)-5-Hydroxy-7a-methyl-1-oxooctahydro-1H-inden-4-yl]-3-hydroxypropanoyl-CoA (R13477, EC 4.2.1.-). Catalysed by enoyl-CoA hydratase: BCAM1624.
3-[(3aS,4S,5R,7aS)-5-Hydroxy-7a-methyl-1-oxooctahydro-1H-inden-4-yl]-3-hydroxypropanoyl-CoA <=> 3-[(3aS,4S,5R,7aS)-5-Hydroxy-7a-methyl-1-oxooctahydro-1H-inden-4-yl]-3-oxopropanoyl-CoA (R13478). Catalysed by 3-hydroxyl acyl-CoA dehydrogenase: BCAM1628.
3-[(3aS,4S,5R,7aS)-5-Hydroxy-7a-methyl-1-oxooctahydro-1H-inden-4-yl]-3-oxopropanoyl-CoA => Acetyl-CoA + (3aS,4S,5R,7aS)-5-Hydroxy-7a-methyl-1-oxooctahydro-1H-indene-4-carboxyl-CoA. 3-[(3aS,4S,5R,7aS)-5-Hydroxy-7a-methyl-1-oxooctahydro-1H-inden-4-yl]-3-oxopropanoyl-CoA + CoA <=> (3aS,4S,5R,7aS)-5-Hydroxy-7a-methyl-1-oxooctahydro-1H-indene-4-carboxyl-CoA + Acetyl-CoA (R13479, EC 2.3.1.16). Catalysed by acetyl-CoA acyltransferase: BCAL0886, BCAL1977, BCAM1623, BCAM1629.
(3aS,4S,5R,7aS)-5-Hydroxy-7a-methyl-1-oxooctahydro-1H-indene-4-carboxyl-CoA <=> (7aS)-7a-Methyl-1,5-dioxo-2,3,5,6,7,7a-hexahydro-1H-indene-4-carboxyl-CoA (R13480). Catalysed by hydroxylacyl dehydrogenase: BCAM1625; acyl-CoA dehydrogenase: BCAM1633.
(7aS)-7a-Methyl-1,5-dioxo-2,3,5,6,7,7a-hexahydro-1H-indene-4-carboxyl-CoA => (3R)-2-(2-carboxyethyl)-3-methyl-6-oxocyclohex-1-ene-1-carboxyl-CoA. (7aS)-7a-Methyl-1,5-dioxo-2,3,5,6,7,7a-hexahydro-1H-indene-4-carboxyl-CoA + H2O <=> (3R)-2-(2-carboxyethyl)-3-methyl-6-oxocyclohex-1-ene-1-carboxyl-CoA (R13481, EC 4.1.-.-). Catalysed by HIEC-CoA hydrolase: BCAM1632.
(3R)-2-(2-carboxyethyl)-3-methyl-6-oxocyclohex-1-ene-1-carboxyl-CoA => 9-Carboxy-6-methyl-3,7-dioxononanoyl-CoA. (3R)-2-(2-carboxyethyl)-3-methyl-6-oxocyclohex-1-ene-1-carboxyl-CoA + H2O <=> 9-Carboxy-6-methyl-3,7-dioxononanoyl-CoA (R13482, EC 4.1.-.-). Catalysed by COCHEA-CoA hydrolase alpha subunit: BCAM1636; COCHEA-CoA hydrolase beta subunit: BCAM1635.
9-Carboxy-6-methyl-3,7-dioxononanoyl-CoA => Acetyl-CoA + 7-Carboxy-4-methyl-5-oxoheptanoyl-CoA. 9-Carboxy-6-methyl-3,7-dioxononanoyl-CoA + CoA <=> 7-Carboxy-4-methyl-5-oxoheptanoyl-CoA + Acetyl-CoA (R13483, EC 2.3.1.16). Catalysed by acetyl-CoA acyltransferase: BCAL0886, BCAL1977, BCAM1623, BCAM1629.
7-Carboxy-4-methyl-5-oxoheptanoyl-CoA => (2E)-7-Carboxy-4-methyl-5-oxohept-2-enoyl-CoA. 7-Carboxy-4-methyl-5-oxoheptanoyl-CoA + Acceptor <=> (2E)-7-Carboxy-4-methyl-5-oxohept-2-enoyl-CoA + Reduced acceptor (R13484, EC 1.3.99.-). Catalysed by acyl-CoA dehydrogenase: BCAM1631; acyl-CoA dehydrogenase: BCAM1630.
(2E)-7-Carboxy-4-methyl-5-oxohept-2-enoyl-CoA => 7-Carboxy-3-hydroxy-4-methyl-5-oxoheptanoyl-CoA. (2E)-7-Carboxy-4-methyl-5-oxohept-2-enoyl-CoA + H2O <=> 7-Carboxy-3-hydroxy-4-methyl-5-oxoheptanoyl-CoA (R13485, EC 4.2.1.-). Catalysed by enoyl-CoA hydratase: BCAM1634.
(25R)-3-Oxocholest-4-en-26-oyl-CoA <=> (25S)-3-Oxocholest-4-en-26-oyl-CoA (R13462, EC 5.1.99.4). Catalysed by alpha-methylacyl-CoA racemase: BCAM2691.
2-Hydroxy-cis-hex-2,4-dienoate => 4-Hydroxy-2-oxohexanoic acid. 2-Hydroxy-cis-hex-2,4-dienoate + H2O <=> 4-Hydroxy-2-oxohexanoic acid (R05864, EC 4.2.1.132). Catalysed by 2-oxopent-4-enoate/cis-2-oxohex-4-enoate hydratase: BCAM1613.
4-Hydroxy-2-oxohexanoic acid => Pyruvate + Propanal. Propanal + Pyruvate <=> 4-Hydroxy-2-oxohexanoic acid (R05298, EC 4.1.3.43). Catalysed by 4-hydroxy-2-oxovalerate/4-hydroxy-2-oxohexanoate aldolase: bphI (BCAM1615).
Propanal <=> Propanoyl-CoA. Propanal + NAD+ + CoA <=> Propanoyl-CoA + NADH + H+ (R09097, EC 1.2.1.87). Catalysed by acetaldehyde/propanal dehydrogenase: mhpF (BCAM1614).
5-Androstene-3,17-dione <=> Androstenedione (R09955, EC 5.3.3.1). Catalysed by steroid Delta-isomerase: BCAM2743.
3,24-Dioxocholest-4-en-26-oyl-CoA => Propanoyl-CoA + 3-Oxochol-4-en-24-oyl-CoA. 3,24-Dioxocholest-4-en-26-oyl-CoA + CoA <=> 3-Oxochol-4-en-24-oyl-CoA + Propanoyl-CoA (R13467, EC 2.3.1.16). Catalysed by acetyl-CoA acyltransferase: BCAL0886, BCAL1977, BCAM1623, BCAM1629.
3,22-Dioxochol-4-en-24-oyl-CoA => Acetyl-CoA + 3-Oxopregnene-20-carboxyl-CoA. 3,22-Dioxochol-4-en-24-oyl-CoA + CoA <=> 3-Oxopregnene-20-carboxyl-CoA + Acetyl-CoA (R13471, EC 2.3.1.16). Catalysed by acetyl-CoA acyltransferase: BCAL0886, BCAL1977, BCAM1623, BCAM1629.
